A KEGG organism pathway
Organism: Rhodococcus sp. p52 (Prokaryotes > Bacteria > Actinomycetota > Rhodococcus)
Derived from the reference map by orthology, which does not show that the pathway is active here.
Only part of this genome's gene assignments is listed here. (part 4 of 9)

Reaction sequence 41:
3) Dihydrolipoylprotein <=> Lipoylprotein. Dihydrolipoylprotein + NAD+ <=> Lipoylprotein + NADH + H+ (R03815, EC 1.8.1.4). Catalysed by dihydrolipoyl dehydrogenase: IM25_01670.
4) From the substrate of step 2: Glycine + Tetrahydrofolate <=> Ammonia + 5,10-Methylenetetrahydrofolate. Glycine + Tetrahydrofolate + NAD+ <=> 5,10-Methylenetetrahydrofolate + Ammonia + CO2 + NADH + H+ (R01221, EC 1.4.1.27). Catalysed by glycine cleavage system P protein (glycine dehydrogenase): IM25_18660; dihydrolipoyl dehydrogenase: IM25_01670; glycine cleavage system T protein (aminomethyltransferase): IM25_20050.

Reaction sequence 42:
1) Catechol <=> cis,cis-Muconate. Catechol + Oxygen <=> cis,cis-Muconate (R00817, EC 1.13.11.1). Catalysed by catechol 1,2-dioxygenase: IM25_04885.
2) cis,cis-Muconate <=> (S)-5-Oxo-2,5-dihydrofuran-2-acetate (R06989, EC 5.5.1.1). Catalysed by muconate cycloisomerase: IM25_04880.
3) (S)-5-Oxo-2,5-dihydrofuran-2-acetate <=> 2-Oxo-2,3-dihydrofuran-5-acetate (R06990, EC 5.3.3.4). Catalysed by muconolactone D-isomerase: IM25_04875.
4) 2-Oxo-2,3-dihydrofuran-5-acetate <=> 3-Oxoadipate. 2-Oxo-2,3-dihydrofuran-5-acetate + H2O <=> 3-Oxoadipate (R02991, EC 3.1.1.24). Catalysed by 3-oxoadipate enol-lactonase: IM25_11755; 3-oxoadipate enol-lactonase / 4-carboxymuconolactone decarboxylase: IM25_04745, IM25_23020.

Reaction sequence 43:
1) 3-Methyl-2-oxobutanoic acid + Acetyl-CoA <=> alpha-Isopropylmalate. alpha-Isopropylmalate + CoA <=> Acetyl-CoA + 3-Methyl-2-oxobutanoic acid + H2O (R01213, EC 2.3.3.13). Catalysed by 2-isopropylmalate synthase: IM25_05020, IM25_08185.
2) alpha-Isopropylmalate => (2R,3S)-3-Isopropylmalate. alpha-Isopropylmalate <=> 2-Isopropylmaleate + H2O (R03968, EC 4.2.1.33). Catalysed by 3-isopropylmalate/(R)-2-methylmalate dehydratase large subunit: IM25_20685; 3-isopropylmalate/(R)-2-methylmalate dehydratase small subunit: IM25_20680. Then: (2R,3S)-3-Isopropylmalate <=> 2-Isopropylmaleate + H2O (R04001, EC 4.2.1.33). Catalysed by 3-isopropylmalate/(R)-2-methylmalate dehydratase large subunit: IM25_20685; 3-isopropylmalate/(R)-2-methylmalate dehydratase small subunit: IM25_20680.
3) (2R,3S)-3-Isopropylmalate <=> 4-Methyl-2-oxopentanoate. (2R,3S)-3-Isopropylmalate + NAD+ <=> (2S)-2-Isopropyl-3-oxosuccinate + NADH + H+ (R04426, EC 1.1.1.85). Catalysed by 3-isopropylmalate dehydrogenase: IM25_19105, IM25_20730. Then: 4-Methyl-2-oxopentanoate + CO2 <=> (2S)-2-Isopropyl-3-oxosuccinate (R01652). Non-enzymatic.

Reaction sequence 44:
1) D-Glucose 1-phosphate <=> dTDP-glucose. dTTP + D-Glucose 1-phosphate <=> Diphosphate + dTDP-glucose (R02328, EC 2.7.7.24). Catalysed by glucose-1-phosphate thymidylyltransferase: IM25_07510.
2) dTDP-glucose <=> dTDP-4-oxo-6-deoxy-D-glucose. dTDP-glucose <=> dTDP-4-oxo-6-deoxy-D-glucose + H2O (R06513, EC 4.2.1.46). Catalysed by dTDP-glucose 4,6-dehydratase: IM25_07515.
3) dTDP-4-oxo-6-deoxy-D-glucose <=> dTDP-4-dehydro-beta-L-rhamnose (R06514, EC 5.1.3.13). Catalysed by dTDP-4-dehydrorhamnose 3,5-epimerase: IM25_07505.
4) dTDP-4-dehydro-beta-L-rhamnose <=> dTDP-L-rhamnose. dTDP-L-rhamnose + NADP+ <=> dTDP-4-dehydro-beta-L-rhamnose + NADPH + H+ (R02777, EC 1.1.1.133). Catalysed by dTDP-4-dehydrorhamnose reductase: IM25_22000.

Reaction sequence 45 (genes listed for only part of it):
1) D-Glucose 1-phosphate <=> UDP-glucose. Reaction R00289 (IM25_02690, IM25_11105), as in step 3 of reaction sequence 40.
2) UDP-glucose <=> Amylose. UDP-glucose + Amylose <=> UDP + Amylose (R00292, EC 2.4.1.11). Catalysed by glycogen synthase: IM25_20920.
3) From the substrate of step 1: D-Glucose 1-phosphate <=> ADP-glucose. ATP + D-Glucose 1-phosphate <=> Diphosphate + ADP-glucose (R00948, EC 2.7.7.27). Catalysed by glucose-1-phosphate adenylyltransferase: IM25_12340.
4) ADP-glucose <=> Amylose. Reaction R02421.
5) Amylose <=> Starch (R02110, EC 2.4.1.18). Catalysed by 1,4-alpha-glucan branching enzyme: IM25_14055; 1,4-alpha-glucan branching enzyme: IM25_20915.

Reaction sequence 46:
1) Octanoyl-[acp] <=> [Lipoyl-carrier protein E2]-N6-octanoyl-L-lysine. Octanoyl-[acp] + Lipoyl-carrier protein E2 <=> [Lipoyl-carrier protein E2]-N6-octanoyl-L-lysine + Acyl-carrier protein (R12427, EC 2.3.1.181). Catalysed by lipoyl(octanoyl) transferase: IM25_20065.
2) [Lipoyl-carrier protein E2]-N6-octanoyl-L-lysine <=> Enzyme N6-(dihydrolipoyl)lysine. [Lipoyl-carrier protein E2]-N6-octanoyl-L-lysine + [Fe-S] cluster scaffold protein carrying a [4Fe-4S]2+ cluster + 2 S-Adenosyl-L-methionine + 2 Reduced [2Fe-2S] ferredoxin + 8 H+ <=> Enzyme N6-(dihydrolipoyl)lysine + [Fe-S] cluster scaffold protein + 2 Hydrogen sulfide + 4 Fe2+ + 2 L-Methionine + 2 5'-Deoxyadenosine + 2 Oxidized [2Fe-2S] ferredoxin (R12423, EC 2.8.1.8). Catalysed by lipoyl synthase: IM25_20070.
3) From the substrate of step 1: Octanoyl-[acp] <=> [Glycine cleavage system H]-N6-octanoyl-L-lysine. Octanoyl-[acp] + Glycine cleavage system H <=> [Glycine cleavage system H]-N6-octanoyl-L-lysine + Acyl-carrier protein (R12428, EC 2.3.1.181). Catalysed by lipoyl(octanoyl) transferase: IM25_20065.
4) [Glycine cleavage system H]-N6-octanoyl-L-lysine <=> Dihydrolipoylprotein. [Glycine cleavage system H]-N6-octanoyl-L-lysine + [Fe-S] cluster scaffold protein carrying a [4Fe-4S]2+ cluster + 2 S-Adenosyl-L-methionine + 2 Reduced [2Fe-2S] ferredoxin + 8 H+ <=> Dihydrolipoylprotein + [Fe-S] cluster scaffold protein + 2 Hydrogen sulfide + 4 Fe2+ + 2 L-Methionine + 2 5'-Deoxyadenosine + 2 Oxidized [2Fe-2S] ferredoxin (R12424, EC 2.8.1.8). Catalysed by lipoyl synthase: IM25_20070.

Reaction sequence 47:
1) 5-(2-Hydroxyethyl)-4-methylthiazole <=> 4-Methyl-5-(2-phosphooxyethyl)thiazole. ATP + 5-(2-Hydroxyethyl)-4-methylthiazole <=> ADP + 4-Methyl-5-(2-phosphooxyethyl)thiazole (R04448, EC 2.7.1.50). Catalysed by hydroxyethylthiazole kinase: IM25_07915.
2) New starting compound: 4-Amino-5-hydroxymethyl-2-methylpyrimidine <=> 4-Amino-2-methyl-5-(phosphooxymethyl)pyrimidine. ATP + 4-Amino-5-hydroxymethyl-2-methylpyrimidine <=> ADP + 4-Amino-2-methyl-5-(phosphooxymethyl)pyrimidine (R03471, EC 2.7.1.49). Catalysed by hydroxymethylpyrimidine/phosphomethylpyrimidine kinase: IM25_01920.
3) 4-Amino-2-methyl-5-(phosphooxymethyl)pyrimidine <=> 4-Amino-5-hydroxymethyl-2-methylpyrimidine diphosphate. ATP + 4-Amino-2-methyl-5-(phosphooxymethyl)pyrimidine <=> ADP + 4-Amino-5-hydroxymethyl-2-methylpyrimidine diphosphate (R04509, EC 2.7.4.7). Catalysed by hydroxymethylpyrimidine/phosphomethylpyrimidine kinase: IM25_01920.
4) 4-Amino-5-hydroxymethyl-2-methylpyrimidine diphosphate + 4-Methyl-5-(2-phosphooxyethyl)thiazole <=> Thiamin monophosphate. 4-Amino-5-hydroxymethyl-2-methylpyrimidine diphosphate + 4-Methyl-5-(2-phosphooxyethyl)thiazole <=> Diphosphate + Thiamin monophosphate (R03223, EC 2.5.1.3). Catalysed by thiamine-phosphate pyrophosphorylase: IM25_01960.

Reaction sequence 48:
1) 3-Phospho-D-glycerate <=> 3-Phosphonooxypyruvate. 3-Phospho-D-glycerate + NAD+ <=> 3-Phosphonooxypyruvate + NADH + H+ (R01513, EC 1.1.1.95). Catalysed by D-3-phosphoglycerate dehydrogenase / 2-oxoglutarate reductase: IM25_20735.
2) 3-Phosphonooxypyruvate <=> O-Phospho-L-serine. O-Phospho-L-serine + 2-Oxoglutarate <=> 3-Phosphonooxypyruvate + L-Glutamate (R04173, EC 2.6.1.52). Catalysed by phosphoserine aminotransferase: IM25_10430.
3) O-Phospho-L-serine <=> L-Serine. O-Phospho-L-serine + H2O <=> L-Serine + Orthophosphate (R00582, EC 3.1.3.3). Catalysed by phosphoserine phosphatase: IM25_20980.

Reaction sequence 49:
1) Dimethylallyl diphosphate + Isopentenyl diphosphate <=> Geranyl diphosphate. Dimethylallyl diphosphate + Isopentenyl diphosphate <=> Diphosphate + Geranyl diphosphate (R01658, EC 2.5.1.1). Catalysed by geranylgeranyl diphosphate synthase, type I: IM25_19865.
2) Geranyl diphosphate + Isopentenyl diphosphate <=> trans,trans-Farnesyl diphosphate. Geranyl diphosphate + Isopentenyl diphosphate <=> Diphosphate + trans,trans-Farnesyl diphosphate (R02003, EC 2.5.1.10). Catalysed by geranylgeranyl diphosphate synthase, type I: IM25_19865.
3) trans,trans-Farnesyl diphosphate + Isopentenyl diphosphate <=> Geranylgeranyl diphosphate. trans,trans-Farnesyl diphosphate + Isopentenyl diphosphate <=> Diphosphate + Geranylgeranyl diphosphate (R02061, EC 2.5.1.29). Catalysed by geranylgeranyl diphosphate synthase, type I: IM25_19865.

Reaction sequence 50:
1) L-Glutamate <=> L-Glutamyl 5-phosphate. ATP + L-Glutamate <=> ADP + L-Glutamyl 5-phosphate (R00239, EC 2.7.2.11). Catalysed by glutamate 5-kinase: IM25_14765.
2) L-Glutamyl 5-phosphate <=> L-Glutamate 5-semialdehyde. L-Glutamate 5-semialdehyde + Orthophosphate + NADP+ <=> L-Glutamyl 5-phosphate + NADPH + H+ (R03313, EC 1.2.1.41). Catalysed by glutamate-5-semialdehyde dehydrogenase: IM25_20635.
3) L-Glutamate 5-semialdehyde <=> (S)-1-Pyrroline-5-carboxylate. L-Glutamate 5-semialdehyde <=> (S)-1-Pyrroline-5-carboxylate + H2O (R03314). Non-enzymatic.
4) (S)-1-Pyrroline-5-carboxylate <=> L-Proline. L-Proline + NADP+ <=> (S)-1-Pyrroline-5-carboxylate + NADPH + H+ (R01251, EC 1.5.1.2). Catalysed by pyrroline-5-carboxylate reductase: IM25_01230.

Reaction sequence 51:
1) Triacylglycerol <=> 1,2-Diacyl-sn-glycerol. Triacylglycerol + H2O <=> 1,2-Diacyl-sn-glycerol + Fatty acid (R02250, EC 3.1.1.3). Catalysed by triacylglycerol lipase: IM25_12930.
2) 1,2-Diacyl-sn-glycerol <=> 1-Acylglycerol. 1,2-Diacyl-sn-glycerol + H2O <=> 1-Acylglycerol + Fatty acid (R02687, EC 3.1.1.3). Catalysed by triacylglycerol lipase: IM25_12930.
3) 1-Acylglycerol <=> Glycerol. 1-Acylglycerol + H2O <=> Glycerol + Fatty acid (R01351, EC 3.1.1.23). Catalysed by acylglycerol lipase: IM25_04855.

Reaction sequence 52:
1) Propanoyl-CoA <=> (S)-Methylmalonyl-CoA. ATP + Propanoyl-CoA + HCO3- <=> ADP + Orthophosphate + (S)-Methylmalonyl-CoA (R01859, EC 6.4.1.3). Catalysed by acetyl-CoA/propionyl-CoA/long-chain acyl-CoA carboxylase, biotin carboxylase, biotin carboxyl carrier protein: IM25_22110; acetyl-CoA/propionyl-CoA carboxylase carboxyl transferase subunit: IM25_20250; propionyl-CoA/long-chain acyl-CoA carboxylase carboxyl transferase subunit: IM25_22075; acyl-CoA carboxylase epsilon subunit: IM25_22080.
2) (S)-Methylmalonyl-CoA <=> (R)-Methylmalonyl-CoA. (R)-Methylmalonyl-CoA <=> (S)-Methylmalonyl-CoA (R02765, EC 5.1.99.1). Catalysed by methylmalonyl-CoA/ethylmalonyl-CoA epimerase: IM25_14030.
3) (R)-Methylmalonyl-CoA <=> Succinyl-CoA (R00833, EC 5.4.99.2). Catalysed by methylmalonyl-CoA mutase: IM25_16805, IM25_16810.

Reaction sequence 53:
1) Nitrate <=> Nitrite. Nitrite + Acceptor + H2O <=> Nitrate + Reduced acceptor (R00798, EC 1.7.99.-). Catalysed by nitrate reductase / nitrite oxidoreductase, alpha subunit: IM25_15420; nitrate reductase / nitrite oxidoreductase, beta subunit: IM25_15425; nitrate reductase gamma subunit: IM25_15435. Alternatively: Nitrate + Hydroquinone <=> Nitrite + Quinone + H2O (R09497, EC 1.7.5.1). Catalysed by nitrate reductase / nitrite oxidoreductase, alpha subunit: IM25_15420; nitrate reductase / nitrite oxidoreductase, beta subunit: IM25_15425; nitrate reductase gamma subunit: IM25_15435.
2) Nitrite <=> Ammonia. Ammonia + 3 NAD+ + 2 H2O <=> Nitrite + 3 NADH + 3 H+ (R00787, EC 1.7.1.15). Catalysed by nitrite reductase (NADH) large subunit: IM25_21730; nitrite reductase (NADH) small subunit: IM25_21725.

Reaction sequence 54:
1) Pyruvate + Thiamin diphosphate => 2-(alpha-Hydroxyethyl)thiamine diphosphate. Pyruvate + Thiamin diphosphate <=> 2-(alpha-Hydroxyethyl)thiamine diphosphate + CO2 (R00014, EC 1.2.4.1, 2.2.1.6). Catalysed by pyruvate dehydrogenase E1 component: IM25_20225; acetolactate synthase I/II/III large subunit: IM25_20755; acetolactate synthase I/III small subunit: IM25_20750.
2) 2-(alpha-Hydroxyethyl)thiamine diphosphate + Enzyme N6-(lipoyl)lysine <=> [Dihydrolipoyllysine-residue acetyltransferase] S-acetyldihydrolipoyllysine + Thiamin diphosphate (R03270, EC 1.2.4.1). Catalysed by pyruvate dehydrogenase E1 component: IM25_20225.
3) [Dihydrolipoyllysine-residue acetyltransferase] S-acetyldihydrolipoyllysine => Acetyl-CoA + Enzyme N6-(dihydrolipoyl)lysine. Acetyl-CoA + Enzyme N6-(dihydrolipoyl)lysine <=> CoA + [Dihydrolipoyllysine-residue acetyltransferase] S-acetyldihydrolipoyllysine (R02569, EC 2.3.1.12). Catalysed by pyruvate dehydrogenase E2 component (dihydrolipoyllysine-residue acetyltransferase): IM25_20060.
- Alternative to steps 1-3: Pyruvate <=> Acetyl-CoA. Pyruvate + CoA + NAD+ <=> Acetyl-CoA + CO2 + NADH + H+ (R00209, EC 1.2.1.104). Catalysed by pyruvate dehydrogenase E1 component: IM25_20225; dihydrolipoyl dehydrogenase: IM25_01670; pyruvate dehydrogenase E2 component (dihydrolipoyllysine-residue acetyltransferase): IM25_20060. Alternatively: 2 Reduced ferredoxin + Acetyl-CoA + CO2 + 2 H+ <=> 2 Oxidized ferredoxin + Pyruvate + CoA (R01196, EC 1.2.7.11). Catalysed by 2-oxoglutarate/2-oxoacid ferredoxin oxidoreductase subunit alpha: IM25_03525; 2-oxoglutarate/2-oxoacid ferredoxin oxidoreductase subunit beta: IM25_03520.
4) Enzyme N6-(dihydrolipoyl)lysine <=> Enzyme N6-(lipoyl)lysine. Reaction R07618 (IM25_01670), as in step 6 of reaction sequence 3.

Reaction sequence 55:
1) Phosphatidate <=> CDP-diacylglycerol. CTP + Phosphatidate <=> Diphosphate + CDP-diacylglycerol (R01799, EC 2.7.7.41). Catalysed by phosphatidate cytidylyltransferase: IM25_15200.
2) CDP-diacylglycerol <=> Phosphatidylserine. CDP-diacylglycerol + L-Serine <=> CMP + Phosphatidylserine (R01800, EC 2.7.8.8). Catalysed by CDP-diacylglycerol---serine O-phosphatidyltransferase: IM25_01835.
3) Phosphatidylserine <=> Phosphatidylethanolamine. Phosphatidylserine <=> Phosphatidylethanolamine + CO2 (R02055, EC 4.1.1.65). Catalysed by phosphatidylserine decarboxylase: IM25_01830.

Reaction sequence 56:
1) Carbamoyl phosphate + L-Ornithine <=> L-Citrulline. Carbamoyl phosphate + L-Ornithine <=> Orthophosphate + L-Citrulline (R01398, EC 2.1.3.3). Catalysed by ornithine carbamoyltransferase: IM25_18890.
2) L-Citrulline + L-Aspartate <=> N-(L-Arginino)succinate. ATP + L-Citrulline + L-Aspartate <=> AMP + Diphosphate + N-(L-Arginino)succinate (R01954, EC 6.3.4.5). Catalysed by argininosuccinate synthase: IM25_18880.
3) N-(L-Arginino)succinate <=> L-Arginine + Fumarate. N-(L-Arginino)succinate <=> Fumarate + L-Arginine (R01086, EC 4.3.2.1). Catalysed by argininosuccinate lyase: IM25_18875.

Reaction sequence 57:
1) D-Fructose 6-phosphate <=> D-Mannose 6-phosphate. D-Mannose 6-phosphate <=> D-Fructose 6-phosphate (R00772, EC 5.3.1.8). Catalysed by mannose-6-phosphate isomerase: IM25_21940.
2) D-Mannose 6-phosphate <=> D-Mannose 1-phosphate (R01818, EC 5.4.2.8). Catalysed by phosphomannomutase: IM25_21950, IM25_22265.
3) D-Mannose 1-phosphate <=> GDP-mannose. GTP + D-Mannose 1-phosphate <=> Diphosphate + GDP-mannose (R00885, EC 2.7.7.13). Catalysed by mannose-1-phosphate guanylyltransferase: IM25_21990.

Reaction sequence 58:
1) L-Serine <=> O-Acetyl-L-serine. L-Serine + Acetyl-CoA <=> O-Acetyl-L-serine + CoA (R00586, EC 2.3.1.30). Catalysed by serine O-acetyltransferase: IM25_03280.
2) O-Acetyl-L-serine + Hydrogen sulfide <=> L-Cysteine. O-Acetyl-L-serine + Hydrogen sulfide <=> L-Cysteine + Acetate (R00897, EC 2.5.1.47). Catalysed by cysteine synthase: IM25_01110, IM25_03285.

Reaction sequence 59:
1) alpha-D-Galactose <=> alpha-D-Galactose 1-phosphate. ATP + alpha-D-Galactose <=> ADP + alpha-D-Galactose 1-phosphate (R01092, EC 2.7.1.6). Catalysed by galactokinase: IM25_02380.
2) alpha-D-Galactose 1-phosphate <=> UDP-alpha-D-galactose. UDP-glucose + alpha-D-Galactose 1-phosphate <=> D-Glucose 1-phosphate + UDP-alpha-D-galactose (R00955, EC 2.7.7.12). Catalysed by UDPglucose--hexose-1-phosphate uridylyltransferase: IM25_02385.

Reaction sequence 60:
1) Acetyl-CoA <=> Acetyl phosphate. Acetyl-CoA + Orthophosphate <=> CoA + Acetyl phosphate (R00230, EC 2.3.1.8). Catalysed by phosphate acetyltransferase: IM25_01990.
2) Acetyl phosphate <=> Acetate. ATP + Acetate <=> ADP + Acetyl phosphate (R00315, EC 2.7.2.1). Catalysed by acetate kinase: IM25_01985.

Reaction sequence 61:
1) L-Proline <=> (S)-1-Pyrroline-5-carboxylate. L-Proline + Quinone <=> (S)-1-Pyrroline-5-carboxylate + Hydroquinone (R01253, EC 1.5.5.2). Catalysed by RHH-type transcriptional regulator, proline utilization regulon repressor / proline dehydrogenase / delta 1-pyrroline-5-carboxylate dehydrogenase: IM25_03105.
2) (S)-1-Pyrroline-5-carboxylate <=> L-Glutamate 5-semialdehyde. L-Glutamate 5-semialdehyde <=> (S)-1-Pyrroline-5-carboxylate + H2O (R03314). Non-enzymatic.
3) L-Glutamate 5-semialdehyde <=> L-Glutamate. L-Glutamate 5-semialdehyde + NADP+ + H2O <=> L-Glutamate + NADPH + H+ (R13148, EC 1.2.1.88). Catalysed by RHH-type transcriptional regulator, proline utilization regulon repressor / proline dehydrogenase / delta 1-pyrroline-5-carboxylate dehydrogenase: IM25_03105.

Reaction sequence 62:
1) UDP-glucose <=> UDP-alpha-D-galactose (R00291, EC 5.1.3.2). Catalysed by UDP-glucose 4-epimerase: IM25_01220, IM25_15750.
2) UDP-alpha-D-galactose <=> UDP-alpha-D-galactofuranose (R00505, EC 5.4.99.9). Catalysed by UDP-galactopyranose mutase: IM25_07355.

Reaction sequence 63 (genes listed for only part of it):
1) Acetyl-CoA <=> Malonyl-CoA. Reaction R00742 (IM25_21810, IM25_22110, IM25_20250), as in step 1 of reaction sequence 4.
2) Malonyl-CoA + Acyl-carrier protein <=> Malonyl-[acyl-carrier protein]. Reaction R01626 (IM25_20235, IM25_14175), as in step 2 of reaction sequence 4.
3) Long-chain acyl-CoA + Malonyl-[acyl-carrier protein] => Long-chain 3-oxoacyl-[acyl-carrier protein]. Reaction R13257 (IM25_03165), as in step 3 of reaction sequence 4.
4) From the product of step 2: Long-chain acyl-[acyl-carrier protein] + Malonyl-[acyl-carrier protein] => Long-chain 3-oxoacyl-[acyl-carrier protein]. Reaction R13258 (IM25_20245), as in step 4 of reaction sequence 4.
5) Long-chain 3-oxoacyl-[acyl-carrier protein] => Long-chain (3R)-3-hydroxyacyl-[acyl-carrier protein]. Reaction R13259 (IM25_16715), as in step 5 of reaction sequence 4.
6) Long-chain (3R)-3-hydroxyacyl-[acyl-carrier protein] => Long-chain trans-2-enoyl-[acyl-carrier protein]. Reaction R13260 (IM25_00955, IM25_00950), as in step 6 of reaction sequence 4.
7) Long-chain trans-2-enoyl-[acyl-carrier protein] => Long-chain acyl-[acyl-carrier protein]. Reaction R13261 (IM25_16720), as in step 7 of reaction sequence 4.
8) From the product of step 2: Very-long-chain acyl-[acyl-carrier protein] + Malonyl-[acyl-carrier protein] => Very-long-chain 3-oxoacyl-[acyl-carrier protein]. Reaction R13262 (IM25_20245), as in step 8 of reaction sequence 4.
9) Very-long-chain 3-oxoacyl-[acyl-carrier protein] => Very-long-chain (3R)-3-hydroxyacyl-[acyl-carrier protein]. Reaction R13263 (IM25_16715), as in step 9 of reaction sequence 4.
10) Very-long-chain (3R)-3-hydroxyacyl-[acyl-carrier protein] => Very-long-chain trans-2-enoyl-[acyl-carrier protein]. Reaction R13264 (IM25_00955, IM25_00950), as in step 10 of reaction sequence 4.
11) Very-long-chain trans-2-enoyl-[acyl-carrier protein] => Very-long-chain acyl-[acyl-carrier protein]. Reaction R13265 (IM25_16720), as in step 11 of reaction sequence 4.
12) From the product of step 2: Ultra-long-chain mono-unsaturated acyl-[acyl-carrier protein] + Malonyl-[acyl-carrier protein] <=> Ultra-long-chain mono-unsaturated 3-oxo-fatty acyl-[acyl-carrier protein]. Reaction R13266 (IM25_20245), as in step 12 of reaction sequence 4.
13) Ultra-long-chain mono-unsaturated 3-oxo-fatty acyl-[acyl-carrier protein] <=> Ultra-long-chain mono-unsaturated (3R)-3-hydroxyacyl-[acyl-carrier protein]. Reaction R13267 (IM25_16715), as in step 13 of reaction sequence 4.
14) Ultra-long-chain mono-unsaturated (3R)-3-hydroxyacyl-[acyl-carrier protein] <=> Ultra-long-chain mono-unsaturated trans-2-enoyl-[acyl-carrier protein]. Reaction R13268 (IM25_00955, IM25_00950), as in step 14 of reaction sequence 4.
15) Ultra-long-chain mono-unsaturated trans-2-enoyl-[acyl-carrier protein] <=> Ultra-long-chain mono-unsaturated acyl-[acyl-carrier protein]. Reaction R13269 (IM25_16720), as in step 15 of reaction sequence 4.
16) From the product of step 2: Ultra-long-chain di-unsaturated acyl-[acyl-carrier protein] + Malonyl-[acyl-carrier protein] <=> Ultra-long-chain di-unsaturated 3-oxo-fatty acyl-[acyl-carrier protein]. Reaction R13270.
17) Ultra-long-chain di-unsaturated 3-oxo-fatty acyl-[acyl-carrier protein] <=> Ultra-long-chain di-unsaturated (3R)-3-hydroxyacyl-[acyl-carrier protein]. Ultra-long-chain di-unsaturated (3R)-3-hydroxyacyl-[acyl-carrier protein] + NADP+ <=> Ultra-long-chain di-unsaturated 3-oxo-fatty acyl-[acyl-carrier protein] + NADPH + H+ (R13271, EC 1.1.1.-). Catalysed by meromycolic acid 3-oxoacyl-[acyl-carrier protein] reductase: IM25_16715.
18) Ultra-long-chain di-unsaturated (3R)-3-hydroxyacyl-[acyl-carrier protein] <=> Ultra-long-chain di-unsaturated trans-2-enoyl-[acyl-carrier protein]. Ultra-long-chain di-unsaturated (3R)-3-hydroxyacyl-[acyl-carrier protein] <=> Ultra-long-chain di-unsaturated trans-2-enoyl-[acyl-carrier protein] + H2O (R13272, EC 4.2.1.-). Catalysed by meromycolic acid (3R)-3-hydroxyacyl-[acyl-carrier protein] dehydratase HadB: IM25_00950.
19) Ultra-long-chain di-unsaturated trans-2-enoyl-[acyl-carrier protein] <=> Ultra-long-chain di-unsaturated acyl-[acyl-carrier protein]. Ultra-long-chain di-unsaturated acyl-[acyl-carrier protein] + NAD+ <=> Ultra-long-chain di-unsaturated trans-2-enoyl-[acyl-carrier protein] + NADH + H+ (R13273, EC 1.3.1.118). Catalysed by meromycolic acid enoyl-[acyl-carrier protein] reductase: IM25_16720.

Reaction sequence 64 (genes listed for only part of it):
1) Acetyl-CoA <=> Pyruvate. Reaction R01196 (IM25_03525, IM25_03520), as in the alternative to steps 1-3 of reaction sequence 54.
2) Pyruvate <=> Phosphoenolpyruvate. ATP + Pyruvate + H2O <=> AMP + Phosphoenolpyruvate + Orthophosphate (R00199, EC 2.7.9.2). Catalysed by pyruvate, water dikinase: IM25_19195.
3) Phosphoenolpyruvate <=> Oxaloacetate. Orthophosphate + Oxaloacetate <=> H2O + Phosphoenolpyruvate + CO2 (R00345, EC 4.1.1.31). Catalysed by phosphoenolpyruvate carboxylase: IM25_16535.
- Alternative to steps 2-3: Pyruvate <=> Oxaloacetate. ATP + Pyruvate + HCO3- <=> ADP + Orthophosphate + Oxaloacetate (R00344, EC 6.4.1.1). Catalysed by pyruvate carboxylase: IM25_14855.
4) Oxaloacetate <=> (S)-Malate. Reaction R00342.
5) (S)-Malate <=> Fumarate. Reaction R01082 (IM25_12120, aspA), as in step 9 of reaction sequence 3.
6) Fumarate <=> Succinate. Reaction R02164 (IM25_19580, IM25_22330, IM25_19575, IM25_22335, IM25_22320, IM25_22325), as in step 8 of reaction sequence 3.
7) Succinate <=> Succinyl-CoA. Reaction R00405 (IM25_10945, IM25_10940), as in step 7 of reaction sequence 3.
8) Succinyl-CoA <=> 2-Oxoglutarate. Reaction R01197 (IM25_03525, IM25_03520), as in the alternative to steps 4-5 of reaction sequence 3.
9) 2-Oxoglutarate <=> Isocitrate. Reaction R00267 (IM25_17165, IM25_22365), as in step 3 of reaction sequence 3.
10) Isocitrate <=> cis-Aconitate. Reaction R01900 (acnA, IM25_16685), as in step 2 of reaction sequence 3.
11) cis-Aconitate <=> Citrate. Reaction R01325 (acnA, IM25_16685), as in step 2 of reaction sequence 3.
12) Citrate <=> (3S)-Citryl-CoA. Reaction R01322.
13) (3S)-Citryl-CoA <=> Oxaloacetate + Acetyl-CoA. Reaction R00354.

Reaction sequence 65:
1) Uroporphyrinogen III <=> Precorrin 2. Reaction R03194 (IM25_15290, IM25_01185), as in step 6 of reaction sequence 19.
2) Precorrin 2 <=> Precorrin 3A. S-Adenosyl-L-methionine + Precorrin 2 <=> S-Adenosyl-L-homocysteine + Precorrin 3A + H+ (R03948, EC 2.1.1.130). Catalysed by precorrin-2 C20-methyltransferase / precorrin-3B C17-methyltransferase: IM25_02245.
3) Precorrin 3A <=> Precorrin 3B. Precorrin 3A + Oxygen + NADH + H+ <=> Precorrin 3B + NAD+ + H2O (R05217, EC 1.14.13.83). Catalysed by precorrin-3B synthase: IM25_02235, IM25_18375.
4) Precorrin 3B <=> Precorrin 4. S-Adenosyl-L-methionine + Precorrin 3B <=> S-Adenosyl-L-homocysteine + Precorrin 4 (R05180, EC 2.1.1.131). Catalysed by precorrin-2 C20-methyltransferase / precorrin-3B C17-methyltransferase: IM25_02245.
5) Precorrin 4 <=> Precorrin 5. S-Adenosyl-L-methionine + Precorrin 4 <=> S-Adenosyl-L-homocysteine + Precorrin 5 (R05181, EC 2.1.1.133). Catalysed by precorrin-4/cobalt-precorrin-4 C11-methyltransferase: IM25_02250.
6) Precorrin 5 <=> Precorrin 6X. Precorrin 6X + Acetate + S-Adenosyl-L-homocysteine <=> Precorrin 5 + S-Adenosyl-L-methionine + H2O (R05219, EC 2.1.1.152). Catalysed by precorrin-6A synthase: IM25_02225.
7) Precorrin 6X <=> Precorrin 6Y. Precorrin 6Y + NADP+ <=> Precorrin 6X + NADPH + H+ (R05150, EC 1.3.1.54). Catalysed by precorrin-6A/cobalt-precorrin-6A reductase: IM25_02295.
8) Precorrin 6Y <=> Precorrin 8X. 2 S-Adenosyl-L-methionine + Precorrin 6Y <=> 2 S-Adenosyl-L-homocysteine + Precorrin 8X + CO2 (R05149, EC 2.1.1.132). Catalysed by precorrin-6B C5,15-methyltransferase / cobalt-precorrin-6B C5,C15-methyltransferase: IM25_02255.
9) Precorrin 8X <=> Hydrogenobyrinate (R05177, EC 5.4.99.61). Catalysed by precorrin-8X/cobalt-precorrin-8 methylmutase: cobH (IM25_02240).
10) Hydrogenobyrinate <=> Hydrogenobyrinate a,c diamide. Hydrogenobyrinate + 2 L-Glutamine + 2 ATP + 2 H2O <=> Hydrogenobyrinate a,c diamide + 2 Orthophosphate + 2 L-Glutamate + 2 ADP (R05224, EC 6.3.5.9). Catalysed by cobyrinic acid a,c-diamide synthase: IM25_02270.
11) Hydrogenobyrinate a,c diamide <=> Cob(II)yrinate a,c diamide. Hydrogenobyrinate a,c diamide + Cobalt ion + ATP + H2O <=> Cob(II)yrinate a,c diamide + Orthophosphate + ADP + H+ (R05227, EC 6.6.1.2). Catalysed by cobaltochelatase CobN: IM25_02230.

Reaction sequence 66 (genes listed for only part of it):
1) L-Glutamate <=> L-Glutamyl-tRNA(Glu). tRNA(Glu) + L-Glutamate + ATP <=> L-Glutamyl-tRNA(Glu) + Diphosphate + AMP (R05578, EC 6.1.1.17). Catalysed by glutamyl-tRNA synthetase: IM25_07840, IM25_20715.
2) L-Glutamyl-tRNA(Glu) <=> (S)-4-Amino-5-oxopentanoate. Reaction R04109 (IM25_01195), as in step 1 of reaction sequence 16.
3) (S)-4-Amino-5-oxopentanoate <=> 5-Aminolevulinate. Reaction R02272 (IM25_01160), as in step 2 of reaction sequence 16.
4) 5-Aminolevulinate <=> Porphobilinogen. Reaction R00036 (IM25_01180), as in step 3 of reaction sequence 16.
5) Porphobilinogen <=> Hydroxymethylbilane. Reaction R00084 (IM25_01190), as in step 4 of reaction sequence 16.
6) Hydroxymethylbilane <=> Uroporphyrinogen III. Reaction R03165 (IM25_21720, IM25_01185), as in step 5 of reaction sequence 16.
7) Uroporphyrinogen III <=> Coproporphyrinogen III. Reaction R03197 (IM25_15930), as in step 6 of reaction sequence 16.
8) Coproporphyrinogen III <=> Protoporphyrinogen IX. Reaction R03220 or R06895.
9) Protoporphyrinogen IX <=> Protoporphyrin. Protoporphyrinogen IX + 3 Oxygen <=> Protoporphyrin + 3 Hydrogen peroxide (R03222, EC 1.3.3.4). Catalysed by protoporphyrinogen/coproporphyrinogen III oxidase: IM25_15935. Alternatively: Protoporphyrinogen IX + 3 Quinone <=> Protoporphyrin + 3 Hydroquinone (R09489, EC 1.3.5.3). Catalysed by menaquinone-dependent protoporphyrinogen oxidase: IM25_10040.
10) Protoporphyrin <=> Heme. Protoporphyrin + Fe2+ <=> Heme + 2 H+ (R00310, EC 4.98.1.1). Catalysed by protoporphyrin/coproporphyrin ferrochelatase: IM25_16725.

Reaction sequence 67 (genes listed for only part of it):
1) Catechol <=> 2-Hydroxymuconate semialdehyde. Reaction R00816.
2) 2-Hydroxymuconate semialdehyde <=> 2-Hydroxymuconate. 2-Hydroxymuconate semialdehyde + NAD+ + H2O <=> 2-Hydroxymuconate + NADH + H+ (R02762, EC 1.2.1.85). Catalysed by aminomuconate-semialdehyde/2-hydroxymuconate-6-semialdehyde dehydrogenase: IM25_04135.
3) 2-Hydroxymuconate <=> gamma-Oxalocrotonate (R03966, EC 5.3.2.6). Catalysed by 4-oxalocrotonate tautomerase: IM25_19385.
4) gamma-Oxalocrotonate <=> 2-Hydroxy-2,4-pentadienoate. gamma-Oxalocrotonate <=> 2-Hydroxy-2,4-pentadienoate + CO2 (R02602, EC 4.1.1.77). Catalysed by 2-oxo-3-hexenedioate decarboxylase: IM25_04200.
5) 2-Hydroxy-2,4-pentadienoate <=> 4-Hydroxy-2-oxopentanoate. 2-Hydroxy-2,4-pentadienoate + H2O <=> 4-Hydroxy-2-oxopentanoate (R02601, EC 4.2.1.80). Catalysed by 2-keto-4-pentenoate hydratase: IM25_04205, IM25_05570, IM25_23195.
6) 4-Hydroxy-2-oxopentanoate <=> Pyruvate + Acetaldehyde. Acetaldehyde + Pyruvate <=> 4-Hydroxy-2-oxopentanoate (R00750, EC 4.1.3.39). Catalysed by 4-hydroxy 2-oxovalerate aldolase: IM25_04130, IM25_05560.
7) Acetaldehyde <=> Acetyl-CoA. Acetaldehyde + CoA + NAD+ <=> Acetyl-CoA + NADH + H+ (R00228, EC 1.2.1.10). Catalysed by acetaldehyde dehydrogenase: IM25_04125, IM25_05565.
8) New starting compound: 4-Methylcatechol <=> 2-Hydroxy-5-methyl-cis,cis-muconic semialdehyde. Reaction R05295.
9) 2-Hydroxy-5-methyl-cis,cis-muconic semialdehyde <=> 2-Hydroxy-5-methyl-cis,cis-muconate. 2-Hydroxy-5-methyl-cis,cis-muconic semialdehyde + NAD+ + H2O <=> 2-Hydroxy-5-methyl-cis,cis-muconate + NADH + H+ (R05353, EC 1.2.1.85). Catalysed by aminomuconate-semialdehyde/2-hydroxymuconate-6-semialdehyde dehydrogenase: IM25_04135.
10) 2-Hydroxy-5-methyl-cis,cis-muconate <=> 2-Oxo-5-methyl-cis-muconate (R05389, EC 5.3.2.6). Catalysed by 4-oxalocrotonate tautomerase: IM25_19385.
11) 2-Oxo-5-methyl-cis-muconate <=> 2-Hydroxy-cis-hex-2,4-dienoate. 2-Oxo-5-methyl-cis-muconate <=> 2-Hydroxy-cis-hex-2,4-dienoate + CO2 (R05374, EC 4.1.1.77). Catalysed by 2-oxo-3-hexenedioate decarboxylase: IM25_04200.
12) 2-Hydroxy-cis-hex-2,4-dienoate <=> 4-Hydroxy-2-oxohexanoic acid. Reaction R05864.
13) 4-Hydroxy-2-oxohexanoic acid <=> Pyruvate + Propanal. Reaction R05298.

Name of this pathway: Metabolic pathways - Rhodococcus sp. p52
KEGG pathway rhq01100
